PYRIMIDINE METABOLISM in an organism or community that the file does not name
Subsystem of AUG25_reduced_model_CF_WT_P4_Bio142 (LewisLabUCSD/iCHO3K), a genome-scale metabolic model of an organism or community that the file does not name. It holds 27 reactions and 31 genes.

reaction | equation | compartment | EC | gene rule | PMID
r0166: Nucleoside triphosphate pyrophosphorylase (utp) | h2o + Uridine 5'-triphosphate => H+ + diphosphate + ump c9h11n2o9p | extracellular space | 3.6.1.8, 3.6.1.9 | Itpa | -
CBPS: carbamoyl-phosphate synthase (glutamine-hydrolysing) | 2 atp c10h12n5o13p3 + h2o + l-glutamine + bicarbonate => 2 H+ + l-glutamate(1-) + phosphate + 2 adp c10h12n5o10p2 + carbamoyl phosphate | cytosol | 6.3.5.5 | Cad | -
ASPCTr: aspartate carbamoyltransferase (reversible) | l-aspartate(1-) + carbamoyl phosphate <=> H+ + phosphate + n-carbamoyl-l-aspartate | cytosol | - | Cad | -
DHORTS: dihydroorotase | h2o + (s)-dihydroorotate; (s)-4,5-dihydroorotate <=> H+ + n-carbamoyl-l-aspartate | cytosol | 3.5.2.3 | Cad | -
CSND: Cytosine deaminase | H+ + h2o + cytosine => ammonium + uracil | cytosol | 3.5.4.1 | - | -
DURAD: Dihydrouracil Dehydrogenase (NADP) | NADP+ + 5,6-dihydrouracil <=> H+ + NADPH + uracil | cytosol | 1.3.1.2 | Dpyd | -
HMR_4343: Uracil Phosphoribosyltransferase | 5-phospho-alpha-d-ribose 1-diphosphate + uracil => diphosphate + ump c9h11n2o9p | cytosol | - | Uprt | -
NTD2: 5'-nucleotidase (UMP) | h2o + ump c9h11n2o9p => phosphate + uridine | cytosol | 3.1.3.5 | Nt5c3a or Nt5c or Nt5c2 | -
URIK1: uridine kinase (ATP:Uridine) | atp c10h12n5o13p3 + uridine => H+ + adp c10h12n5o10p2 + ump c9h11n2o9p | cytosol | 2.7.1.213, 2.7.1.48 | Uck1 or Uck2 or Uckl1 | -
URIK2: Uridine Kinase | gtp c10h12n5o14p3 + uridine => H+ + gdp c10h12n5o11p2 + ump c9h11n2o9p | cytosol | 2.7.1.48 | Uck1 or Uck2 or Uckl1 | -
CTPS2: CTP synthase (glutamine) | atp c10h12n5o13p3 + h2o + l-glutamine + Uridine 5'-triphosphate => 2 H+ + l-glutamate(1-) + phosphate + adp c10h12n5o10p2 + ctp c9h12n3o14p3 | cytosol | 6.3.4.2 | Ctps2 or Ctps1 | -
DHORD9: dihydoorotic acid dehydrogenase (quinone10) | ubiquinone-10 [mitochondrion] + (s)-dihydroorotate; (s)-4,5-dihydroorotate [cytosol] => ubiquinol-10 [mitochondrion] + orotate c5h3n2o4 [cytosol] | several | - | Dhodh | -
ORPT: orotate phosphoribosyltransferase | diphosphate + orotidine 5'-phosphate <=> 5-phospho-alpha-d-ribose 1-diphosphate + orotate c5h3n2o4 | cytosol | 2.4.2.10 | Umps | -
DHPM1: dihydropyrimidinase (5,6-dihydrouracil) | h2o + 5,6-dihydrouracil => H+ + n-carbamoyl-beta-alanine | cytosol | 3.5.2.2 | Dpys or Dpysl3 or Dpysl2 | -
UPPN: b-ureidopropionase | 2 H+ + h2o + n-carbamoyl-beta-alanine => ammonium + co2 + beta-alanine | cytosol | 3.5.1.6 | Upb1 | -
DTMPKm: dTMP kinase in mitochondria | atp c10h12n5o13p3 + dtmp c10h13n2o8p => adp c10h12n5o10p2 + dtdp c10h13n2o11p2 | mitochondrion | 2.7.4.12, 2.7.4.13, 2.7.4.9 | Dtymk | -
NTD1: 5'-nucleotidase (dUMP) | h2o + dump c9h11n2o8p => phosphate + deoxyuridine | cytosol | 3.1.3.5, 3.1.3.89 | Nt5c3a or Nt5c3b or Nt5c or Nt5c2 | -
NTD2l: 5'-nucleotidase (UMP), lysosome | h2o + ump c9h11n2o9p => phosphate + uridine | lysosome | 3.1.3.5 | Acp2 or Acp3 or Acp6 or Acp5 | -
NTD3: 5'-nucleotidase (dCMP) | h2o + dcmp c9h12n3o7p => phosphate + deoxycytidine | cytosol | 3.1.3.5, 3.1.3.89 | Nt5c1b or Nt5c or Guca1a or Nt5c1a or Nt5c3a or Nt5e | -
NTD3l: 5'-nucleotidase (dCMP), lysosomal | h2o + DCMP => phosphate + 2'-deoxycytidine | lysosome | 3.1.3.5, 3.1.3.89 | Acp2 or Acp3 or Acp6 or Acp5 | -
NTD4: 5'-nucleotidase (CMP) | h2o + cmp c9h12n3o8p => phosphate + cytidine | cytosol | 3.1.3.5, 3.1.3.91 | Nt5c3a or Nt5c2 or Nt5c1a or Nt5c or Nt5e or Nt5c1b | -
NTD5: 5'-nucleotidase (dTMP) | h2o + dtmp c10h13n2o8p => phosphate + thymidine c10h14n2o5 | cytosol | 3.1.3.35, 3.1.3.5, 3.1.3.89 | Nt5c3a or Nt5c or Nt5c2 or Nt5c1a or Nt5e or Nt5c1b | -
NTD5l: 5'-nucleotidase (dTMP), lysosomal | h2o + dtmp c10h13n2o8p => phosphate + thymidine c10h14n2o5 | lysosome | 3.1.3.35, 3.1.3.5, 3.1.3.89 | Acp2 or Acp3 or Acp6 or Acp5 | -
OMPDC: orotidine-5'-phosphate decarboxylase | H+ + orotidine 5'-phosphate => co2 + ump c9h11n2o9p | cytosol | 4.1.1.23 | Umps | -
RE0452N: RE0452 | datp c10h12n5o12p3 + DTMP <=> dtdp c10h13n2o11p2 + dadp c10h12n5o9p2 | nucleus | - | - | -
RE0453N: RE0453 | datp c10h12n5o12p3 + dtdp c10h13n2o11p2 <=> dttp c10h13n2o14p3 + dadp c10h12n5o9p2 | nucleus | - | LOC100765914 or LOC100765627 | -
RE2954C: RE2954 | H+ + phosphoenolpyruvate + dtdp c10h13n2o11p2 => pyruvate + dttp c10h13n2o14p3 | cytosol | - | Pkm | -

Genes: Itpa, Cad, Ctps2, Ctps1, Dhodh, Dpys, Dpysl3, Dpysl2, Dtymk, Dpyd, Uprt, Nt5c3a, Nt5c3b, Nt5c, Nt5c2, Acp2, Acp3, Acp6, Acp5, Nt5c1b, Guca1a, Nt5c1a, Nt5e, Umps, LOC100765914, LOC100765627, Pkm, Upb1, Uck1, Uck2, Uckl1